# Degradation of aromatic compounds - Bradyrhizobium sediminis
KEGG pathway bsei01220
Organism: Bradyrhizobium sediminis (Prokaryotes > Bacteria > Alphaproteobacteria > Bradyrhizobium)
Derived from the reference map by orthology, which does not show that the pathway is active here.
Only part of this genome's gene assignments is listed here.
Class: Pathway map

Microorganisms are known to be capable of degrading diverse chemical substances including man-made chemicals in the environment that are mostly aromatic compounds. This diagram illustrates combination patterns of reaction modules for biodegradation of aromatic compounds, consisting of three main types of ring dihydroxylation modules, followed by meta- or ortho-cleavage modules, together with an optional preprocessing module for converting methyl group to carboxyl group on the aromatic ring.

[Reactions]
- trans-Cinnamate => cis-3-(3-Carboxyethenyl)-3,5-cyclohexadiene-1,2-diol. trans-Cinnamate + Oxygen + NADH + H+ <=> cis-3-(3-Carboxyethenyl)-3,5-cyclohexadiene-1,2-diol + NAD+ (R06783, EC 1.14.12.19). Catalysed by 3-phenylpropionate/trans-cinnamate dioxygenase ferredoxin reductase component: KMZ68_09085.
- trans-3-Hydroxycinnamate => trans-2,3-Dihydroxycinnamate. trans-3-Hydroxycinnamate + Oxygen + NADH + H+ <=> trans-2,3-Dihydroxycinnamate + H2O + NAD+ (R06787, EC 1.14.13.127). Catalysed by 3-(3-hydroxy-phenyl)propionate hydroxylase: KMZ68_02415, KMZ68_02680, KMZ68_11340, KMZ68_12380.
- 3,4-Dihydroxyphenylacetate => 2-Hydroxy-5-carboxymethylmuconate semialdehyde. 3,4-Dihydroxyphenylacetate + Oxygen <=> 2-Hydroxy-5-carboxymethylmuconate semialdehyde (R03303, EC 1.13.11.15). Catalysed by 3,4-dihydroxyphenylacetate 2,3-dioxygenase: hpaD (KMZ68_08150).
- 2-Hydroxy-5-carboxymethylmuconate semialdehyde => 5-Carboxymethyl-2-hydroxymuconate. 2-Hydroxy-5-carboxymethylmuconate semialdehyde + NAD+ + H2O <=> 5-Carboxymethyl-2-hydroxymuconate + NADH + H+ (R04418, EC 1.2.1.60). Catalysed by 5-carboxymethyl-2-hydroxymuconic-semialdehyde dehydrogenase: hpaE (KMZ68_09610).
- 2-Oxo-2,3-dihydrofuran-5-acetate => 3-Oxoadipate. 2-Oxo-2,3-dihydrofuran-5-acetate + H2O <=> 3-Oxoadipate (R02991, EC 3.1.1.24). Catalysed by 3-oxoadipate enol-lactonase: pcaD (KMZ68_17580).
- 2-Hydroxycyclohexane-1-carbonyl-CoA => 2-Oxocyclohexane-1-carbonyl-CoA. 2-Hydroxycyclohexane-1-carbonyl-CoA + NAD+ <=> 2-Oxocyclohexane-1-carbonyl-CoA + NADH + H+ (R05582, EC 1.1.1.-). Catalysed by 2-hydroxycyclohexanecarboxyl-CoA dehydrogenase: badH (KMZ68_08040).
- 2-Oxocyclohexane-1-carbonyl-CoA => Pimeloyl-CoA. 2-Oxocyclohexane-1-carbonyl-CoA + H2O <=> Pimeloyl-CoA (R05592, EC 3.1.2.-). Catalysed by 2-ketocyclohexanecarboxyl-CoA hydrolase: badI (KMZ68_08035).
- 3-Carboxy-cis,cis-muconate => 2-Carboxy-2,5-dihydro-5-oxofuran-2-acetate. 2-Carboxy-2,5-dihydro-5-oxofuran-2-acetate <=> 3-Carboxy-cis,cis-muconate (R03307, EC 5.5.1.2). Catalysed by 3-carboxy-cis,cis-muconate cycloisomerase: KMZ68_24235.
- 2-Carboxy-2,5-dihydro-5-oxofuran-2-acetate => 2-Oxo-2,3-dihydrofuran-5-acetate. 2-Carboxy-2,5-dihydro-5-oxofuran-2-acetate <=> 2-Oxo-2,3-dihydrofuran-5-acetate + CO2 (R03470, EC 4.1.1.44). Catalysed by 4-carboxymuconolactone decarboxylase: KMZ68_03165.
- 4-Hydroxybenzoate => 3,4-Dihydroxybenzoate. 4-Hydroxybenzoate + Oxygen + NADPH + H+ <=> 3,4-Dihydroxybenzoate + NADP+ + H2O (R01298, EC 1.14.13.2). Catalysed by p-hydroxybenzoate 3-monooxygenase: pobA (KMZ68_23785), pobA (KMZ68_25400).
- 2-Chloromaleylacetate => 2-Maleylacetate. 2-Chloromaleylacetate + NADH <=> 2-Maleylacetate + NAD+ + Cl- (R05355, EC 1.3.1.32). Catalysed by maleylacetate reductase: KMZ68_02990.
- 3-(3-Hydroxyphenyl)propanoic acid => 3-(2,3-Dihydroxyphenyl)propanoate. 3-(3-Hydroxyphenyl)propanoic acid + Oxygen + NADH + H+ <=> 3-(2,3-Dihydroxyphenyl)propanoate + H2O + NAD+ (R06786, EC 1.14.13.127). Catalysed by 3-(3-hydroxy-phenyl)propionate hydroxylase: KMZ68_02415, KMZ68_02680, KMZ68_11340, KMZ68_12380.
- Phenylpropanoate => cis-3-(Carboxy-ethyl)-3,5-cyclo-hexadiene-1,2-diol. Phenylpropanoate + Oxygen + NADH + H+ <=> cis-3-(Carboxy-ethyl)-3,5-cyclo-hexadiene-1,2-diol + NAD+ (R06782, EC 1.14.12.19). Catalysed by 3-phenylpropionate/trans-cinnamate dioxygenase ferredoxin reductase component: KMZ68_09085.
- 1-Hydroxymethylnaphthalene => 1-Naphthaldehyde. 1-Hydroxymethylnaphthalene + NAD+ <=> 1-Naphthaldehyde + NADH + H+ (R06917, EC 1.1.1.1). Catalysed by alcohol dehydrogenase: KMZ68_08840; S-(hydroxymethyl)glutathione dehydrogenase / alcohol dehydrogenase: KMZ68_16275, KMZ68_23975; alcohol dehydrogenase, propanol-preferring: KMZ68_08840, KMZ68_12010, KMZ68_19335.
- (2-Naphthyl)methanol => 2-Naphthaldehyde. (2-Naphthyl)methanol + NAD+ <=> 2-Naphthaldehyde + NADH + H+ (R06927, EC 1.1.1.1). Catalysed by alcohol dehydrogenase: KMZ68_08840; S-(hydroxymethyl)glutathione dehydrogenase / alcohol dehydrogenase: KMZ68_16275, KMZ68_23975; alcohol dehydrogenase, propanol-preferring: KMZ68_08840, KMZ68_12010, KMZ68_19335.
- 2-Bromomaleylacetate => 2-Maleylacetate. 2-Bromomaleylacetate + NADH + H+ <=> 2-Maleylacetate + NAD+ + Bromide (R07781, EC 1.3.1.32). Catalysed by maleylacetate reductase: KMZ68_02990.
